TCA cycle IV (2-oxoglutarate decarboxylase) in an organism or community that the file does not name
Subsystem of SRR22360817_bin.7 (ParkinsonLab/Chicken_microbiome), a genome-scale metabolic model of an organism or community that the file does not name. It holds 8 reactions and 2 genes.

- NADP + Isocitrate → CO2 + NADPH + 2-Oxoglutarate in the cytosol. Isocitrate:NADP+ oxidoreductase (decarboxylating) (EC 1.1.1.42), encoded by k141_79637_38_1126.
- H2O + Oxaloacetate + Acetyl-CoA → H+ + CoA + Citrate in the cytosol. acetyl-CoA:oxaloacetate C-acetyltransferase (thioester-hydrolysing) (EC 2.3.3.3, 2.3.3.16, 2.3.3.1, 4.1.3.7), encoded by k141_155967_123_1196.
- NADP + Isocitrate ⇌ H+ + NADPH + Oxalosuccinate in the cytosol. Isocitrate:NADP+ oxidoreductase (decarboxylating) (EC 1.1.1.42), encoded by k141_79637_38_1126.
- H+ + Oxalosuccinate → CO2 + 2-Oxoglutarate in the cytosol. oxalosuccinate carboxy-lyase (2-oxoglutarate-forming) (EC 1.1.1.42), encoded by k141_79637_38_1126.
- NADP + D-threo-Isocitric acid ⇌ H+ + NADPH + Oxalosuccinate in the cytosol. Isocitrate:NADP+ oxidoreductase (EC 1.1.1.42), encoded by k141_79637_38_1126.
- NADP + D-erythro-Isocitric acid ⇌ H+ + NADPH + Oxalosuccinate in the cytosol. Isocitrate:NADP+ oxidoreductase (EC 1.1.1.42), encoded by k141_79637_38_1126.
- NADP + D-threo-Isocitric acid → CO2 + NADPH + 2-Oxoglutarate in the cytosol. Isocitrate:NADP+ oxidoreductase (decarboxylating) (EC 1.1.1.42), encoded by k141_79637_38_1126.
- NADP + D-erythro-Isocitric acid → CO2 + NADPH + 2-Oxoglutarate in the cytosol. Isocitrate:NADP+ oxidoreductase (decarboxylating) (EC 1.1.1.42), encoded by k141_79637_38_1126.